3B05 (sirno/niche_expansion_data): Histidine metabolism
Organism: an organism or community that the file does not name
11 reactions and 11 genes.
The model file names no subsystems; reactions are grouped by the subsystem or pathway that their identifiers have in BiGG, VMH, KEGG or MetaCyc, so a group may be only a fragment of its pathway.

1. Allantoate amidinohydrolase  reversible (ALLTAHr), EC 3.5.3.4
   Allantoate + H2O <-> (-)-Ureidoglycolate + Urea  (cytosol)
   Genes: SEED_fig_75687_3_peg_1388

2. Phosphoribosylpyrophosphate synthetase (PRPPS), EC 2.7.6.1
   ATP + Alpha-D-Ribose 5-phosphate <-> AMP + H+ + 5-Phospho-alpha-D-ribose 1-diphosphate  (cytosol)
   Genes: SEED_fig_75687_3_peg_1616

3. ATP phosphoribosyltransferase (ATPPRT), EC 2.4.2.17
   ATP + 5-Phospho-alpha-D-ribose 1-diphosphate -> Diphosphate + 1-(5-Phosphoribosyl)-ATP  (cytosol)
   Genes: SEED_fig_75687_3_peg_2105

4. Phosphoribosyl-ATP pyrophosphatase (PRATPP), EC 3.6.1.31
   H2O + 1-(5-Phosphoribosyl)-ATP -> H+ + Diphosphate + 1-(5-Phosphoribosyl)-AMP  (cytosol)
   Genes: SEED_fig_75687_3_peg_695

5. Phosphoribosyl-AMP cyclohydrolase (PRAMPC), EC 3.5.4.19
   H2O + 1-(5-Phosphoribosyl)-AMP -> 1-(5-Phosphoribosyl)-5-[(5-phosphoribosylamino)methylideneamino]imidazole-4-carboxamide  (cytosol)
   Genes: SEED_fig_75687_3_peg_694

6. 1-(5-phosphoribosyl)-5-[(5-phosphoribosylamino)methylideneamino)imidazole-4-carboxamide isomerase (PRMICI), EC 5.3.1.16
   1-(5-Phosphoribosyl)-5-[(5-phosphoribosylamino)methylideneamino]imidazole-4-carboxamide <-> 5-[(5-phospho-1-deoxyribulos-1-ylamino)methylideneamino]-1-(5-phosphoribosyl)imidazole-4-carboxamide  (cytosol)
   Genes: SEED_fig_75687_3_peg_1334

7. Imidazole-glycerol-3-phosphate synthase (IG3PS), EC 4.1.3.-
   L-Glutamine + 5-[(5-phospho-1-deoxyribulos-1-ylamino)methylideneamino]-1-(5-phosphoribosyl)imidazole-4-carboxamide -> 5-Amino-1-(5-Phospho-D-ribosyl)imidazole-4-carboxamide + D-erythro-1-(Imidazol-4-yl)glycerol 3-phosphate + L-Glutamate + H+  (cytosol)
   Genes: SEED_fig_75687_3_peg_265 and SEED_fig_75687_3_peg_266

8. Imidazoleglycerol-phosphate dehydratase (IGPDH), EC 4.2.1.19
   D-erythro-1-(Imidazol-4-yl)glycerol 3-phosphate -> H2O + 3-(Imidazol-4-yl)-2-oxopropyl phosphate  (cytosol)
   Genes: SEED_fig_75687_3_peg_264

9. Histidinol-phosphate transaminase (HSTPT), EC 2.6.1.9
   L-Glutamate + 3-(Imidazol-4-yl)-2-oxopropyl phosphate -> 2-Oxoglutarate + L-Histidinol phosphate  (cytosol)
   Genes: SEED_fig_75687_3_peg_823

10. Histidinol-phosphatase (HISTP), EC 3.1.3.15
   H2O + L-Histidinol phosphate -> L-Histidinol + Phosphate  (cytosol)

11. Histidinol dehydrogenase (HISTD), EC 1.1.1.23
   H2O + L-Histidinol + 2 NAD+ -> 3 H+ + L-Histidine + 2 NADH  (cytosol)
   Genes: SEED_fig_75687_3_peg_2104

Genes: SEED_fig_75687_3_peg_1388, SEED_fig_75687_3_peg_2105, SEED_fig_75687_3_peg_2104, SEED_fig_75687_3_peg_823, SEED_fig_75687_3_peg_265, SEED_fig_75687_3_peg_266, SEED_fig_75687_3_peg_264, SEED_fig_75687_3_peg_694, SEED_fig_75687_3_peg_695, SEED_fig_75687_3_peg_1334, SEED_fig_75687_3_peg_1616